A KEGG organism pathway
Organism: Nocardia wallacei (Prokaryotes > Bacteria > Actinomycetota > Nocardia)
Genes are placed on KEGG's reference pathway by orthology. The organism may not use every step.

[Reaction sequence 1]
1. Pyruvate => (S)-2-Acetolactate. (S)-2-Acetolactate + CO2 <=> 2 Pyruvate (R00226, EC 2.2.1.6). Catalysed by acetolactate synthase I/II/III large subunit: NWFMUON74_20040, NWFMUON74_28310, NWFMUON74_69880; acetolactate synthase I/III small subunit: NWFMUON74_20050.
2. (S)-2-Acetolactate <=> 3-Hydroxy-3-methyl-2-oxobutanoic acid (R05071, EC 1.1.1.86). Catalysed by ketol-acid reductoisomerase: ilvC (NWFMUON74_20060).
3. 3-Hydroxy-3-methyl-2-oxobutanoic acid => (R)-2,3-Dihydroxy-3-methylbutanoate. (R)-2,3-Dihydroxy-3-methylbutanoate + NADP+ <=> 3-Hydroxy-3-methyl-2-oxobutanoic acid + NADPH + H+ (R04440, EC 1.1.1.86). Catalysed by ketol-acid reductoisomerase: ilvC.
  Alternative to steps 2-3: (S)-2-Acetolactate => (R)-2,3-Dihydroxy-3-methylbutanoate. (R)-2,3-Dihydroxy-3-methylbutanoate + NADP+ <=> (S)-2-Acetolactate + NADPH + H+ (R04439, EC 1.1.1.86). Catalysed by ketol-acid reductoisomerase: ilvC.
4. (R)-2,3-Dihydroxy-3-methylbutanoate => 3-Methyl-2-oxobutanoic acid. (R)-2,3-Dihydroxy-3-methylbutanoate <=> 3-Methyl-2-oxobutanoic acid + H2O (R04441, EC 4.2.1.9). Catalysed by dihydroxy-acid dehydratase: ilvD_1 (NWFMUON74_20020), ilvD_2 (NWFMUON74_68760).
5. 3-Methyl-2-oxobutanoic acid <=> L-Valine. L-Valine + 2-Oxoglutarate <=> 3-Methyl-2-oxobutanoic acid + L-Glutamate (R01214, EC 2.6.1.42). Catalysed by branched-chain amino acid aminotransferase: ilvE (NWFMUON74_49390).
6. New starting compound: 2-Oxobutanoate => (S)-2-Aceto-2-hydroxybutanoate. Pyruvate + 2-Oxobutanoate <=> (S)-2-Aceto-2-hydroxybutanoate + CO2 (R08648, EC 2.2.1.6). Catalysed by acetolactate synthase I/II/III large subunit: NWFMUON74_20040, NWFMUON74_28310, NWFMUON74_69880; acetolactate synthase I/III small subunit: NWFMUON74_20050.
7. (S)-2-Aceto-2-hydroxybutanoate <=> (R)-3-Hydroxy-3-methyl-2-oxopentanoate (R05069, EC 1.1.1.86). Catalysed by ketol-acid reductoisomerase: ilvC.
8. (R)-3-Hydroxy-3-methyl-2-oxopentanoate => (R)-2,3-Dihydroxy-3-methylpentanoate. (R)-2,3-Dihydroxy-3-methylpentanoate + NADP+ <=> (R)-3-Hydroxy-3-methyl-2-oxopentanoate + NADPH + H+ (R05068, EC 1.1.1.86). Catalysed by ketol-acid reductoisomerase: ilvC.
9. (R)-2,3-Dihydroxy-3-methylpentanoate => (S)-3-Methyl-2-oxopentanoic acid. (R)-2,3-Dihydroxy-3-methylpentanoate <=> (S)-3-Methyl-2-oxopentanoic acid + H2O (R05070, EC 4.2.1.9). Catalysed by dihydroxy-acid dehydratase: ilvD_1, ilvD_2.
10. (S)-3-Methyl-2-oxopentanoic acid <=> L-Isoleucine. L-Isoleucine + 2-Oxoglutarate <=> (S)-3-Methyl-2-oxopentanoic acid + L-Glutamate (R02199, EC 2.6.1.42). Catalysed by branched-chain amino acid aminotransferase: ilvE.

[Reaction sequence 2]
1. Oxaloacetate + Acetyl-CoA => Citrate. Citrate + CoA <=> Acetyl-CoA + H2O + Oxaloacetate (R00351, EC 2.3.3.1, 2.3.3.5). Catalysed by citrate synthase: gltA (NWFMUON74_06600), NWFMUON74_06630; 2-methylcitrate synthase: NWFMUON74_21030.
2. Citrate => Isocitrate. Citrate <=> cis-Aconitate + H2O (R01325, EC 4.2.1.3). Catalysed by aconitate hydratase A / 2-methylisocitrate dehydratase: NWFMUON74_35820. Then: Isocitrate <=> cis-Aconitate + H2O (R01900, EC 4.2.1.3). Catalysed by aconitate hydratase A / 2-methylisocitrate dehydratase: NWFMUON74_35820. Alternatively: Citrate <=> Isocitrate (R01324, EC 4.2.1.3). Catalysed by aconitate hydratase A / 2-methylisocitrate dehydratase: NWFMUON74_35820.
3. Isocitrate => 2-Oxoglutarate. Isocitrate + NADP+ <=> Oxalosuccinate + NADPH + H+ (R01899, EC 1.1.1.42). Catalysed by isocitrate dehydrogenase: icd (NWFMUON74_62470). Then: Oxalosuccinate <=> 2-Oxoglutarate + CO2 (R00268, EC 1.1.1.42). Catalysed by isocitrate dehydrogenase: icd. Alternatively: Isocitrate + NADP+ <=> 2-Oxoglutarate + CO2 + NADPH + H+ (R00267, EC 1.1.1.42). Catalysed by isocitrate dehydrogenase: icd.

[Reaction sequence 3]
1. L-Glutamate => N-Acetyl-L-glutamate. Acetyl-CoA + L-Glutamate <=> CoA + N-Acetyl-L-glutamate (R00259, EC 2.3.1.1). Catalysed by amino-acid N-acetyltransferase: NWFMUON74_23170; glutamate N-acetyltransferase / amino-acid N-acetyltransferase: argJ (NWFMUON74_46290); N-acetylglutamate synthase: NWFMUON74_67280.
2. N-Acetyl-L-glutamate => N-Acetyl-L-glutamate 5-phosphate. ATP + N-Acetyl-L-glutamate <=> ADP + N-Acetyl-L-glutamate 5-phosphate (R02649, EC 2.7.2.8). Catalysed by acetylglutamate kinase: argB (NWFMUON74_46280).
3. N-Acetyl-L-glutamate 5-phosphate => N-Acetyl-L-glutamate 5-semialdehyde. N-Acetyl-L-glutamate 5-semialdehyde + Orthophosphate + NADP+ <=> N-Acetyl-L-glutamate 5-phosphate + NADPH + H+ (R03443, EC 1.2.1.38). Catalysed by N-acetyl-gamma-glutamyl-phosphate reductase: argC (NWFMUON74_46300).
4. N-Acetyl-L-glutamate 5-semialdehyde => N-Acetylornithine. N-Acetylornithine + 2-Oxoglutarate <=> N-Acetyl-L-glutamate 5-semialdehyde + L-Glutamate (R02283, EC 2.6.1.11). Catalysed by acetylornithine/N-succinyldiaminopimelate aminotransferase: argD (NWFMUON74_46270).
5. N-Acetylornithine => L-Ornithine. N-Acetylornithine + L-Glutamate <=> L-Ornithine + N-Acetyl-L-glutamate (R02282, EC 2.3.1.35). Catalysed by glutamate N-acetyltransferase / amino-acid N-acetyltransferase: argJ.

[Reaction sequence 4]
1. 3-Methyl-2-oxobutanoic acid + Acetyl-CoA => alpha-Isopropylmalate. alpha-Isopropylmalate + CoA <=> Acetyl-CoA + 3-Methyl-2-oxobutanoic acid + H2O (R01213, EC 2.3.3.13). Catalysed by 2-isopropylmalate synthase: leuA (NWFMUON74_02870), NWFMUON74_46000.
2. alpha-Isopropylmalate => (2R,3S)-3-Isopropylmalate. alpha-Isopropylmalate <=> 2-Isopropylmaleate + H2O (R03968, EC 4.2.1.33). Catalysed by 3-isopropylmalate/(R)-2-methylmalate dehydratase large subunit: leuC (NWFMUON74_20570); 3-isopropylmalate/(R)-2-methylmalate dehydratase small subunit: leuD (NWFMUON74_20580). Then: (2R,3S)-3-Isopropylmalate <=> 2-Isopropylmaleate + H2O (R04001, EC 4.2.1.33). Catalysed by 3-isopropylmalate/(R)-2-methylmalate dehydratase large subunit: leuC; 3-isopropylmalate/(R)-2-methylmalate dehydratase small subunit: leuD.
3. (2R,3S)-3-Isopropylmalate => 4-Methyl-2-oxopentanoate. (2R,3S)-3-Isopropylmalate + NAD+ <=> (2S)-2-Isopropyl-3-oxosuccinate + NADH + H+ (R04426, EC 1.1.1.85). Catalysed by 3-isopropylmalate dehydrogenase: leuB (NWFMUON74_20510), NWFMUON74_46860. Then: 4-Methyl-2-oxopentanoate + CO2 <=> (2S)-2-Isopropyl-3-oxosuccinate (R01652). Non-enzymatic.

[Reaction sequence 5]
1. L-Aspartate => 4-Phospho-L-aspartate. ATP + L-Aspartate <=> ADP + 4-Phospho-L-aspartate (R00480, EC 2.7.2.4). Catalysed by aspartate kinase: ask (NWFMUON74_03040).
2. 4-Phospho-L-aspartate => L-Aspartate 4-semialdehyde. L-Aspartate 4-semialdehyde + Orthophosphate + NADP+ <=> 4-Phospho-L-aspartate + NADPH + H+ (R02291, EC 1.2.1.11). Catalysed by aspartate-semialdehyde dehydrogenase: asd (NWFMUON74_03050).
3. L-Aspartate 4-semialdehyde => L-2,4-Diaminobutanoate. L-Glutamate + L-Aspartate 4-semialdehyde <=> 2-Oxoglutarate + L-2,4-Diaminobutanoate (R06977, EC 2.6.1.76). Catalysed by diaminobutyrate-2-oxoglutarate transaminase: NWFMUON74_21400.
4. L-2,4-Diaminobutanoate => N(gamma)-Acetyldiaminobutyrate. L-2,4-Diaminobutanoate + Acetyl-CoA <=> N(gamma)-Acetyldiaminobutyrate + CoA (R06978, EC 2.3.1.178). Catalysed by L-2,4-diaminobutyric acid acetyltransferase: ectA (NWFMUON74_21390).
5. N(gamma)-Acetyldiaminobutyrate => Ectoine. N(gamma)-Acetyldiaminobutyrate <=> H2O + Ectoine (R06979, EC 4.2.1.108). Catalysed by L-ectoine synthase: ectC (NWFMUON74_21410).

[Reaction sequence 6 (genes listed for only part of it)]
1. Pyruvate => (R)-2-Methylmalate. Reaction R07399. No gene is listed for this step.
2. (R)-2-Methylmalate => 2-Methylmaleate. (R)-2-Methylmalate <=> 2-Methylmaleate + H2O (R03896, EC 4.2.1.35). Catalysed by 3-isopropylmalate/(R)-2-methylmalate dehydratase large subunit: leuC; 3-isopropylmalate/(R)-2-methylmalate dehydratase small subunit: leuD.
3. 2-Methylmaleate => D-erythro-3-Methylmalate. 2-Methylmaleate + H2O <=> D-erythro-3-Methylmalate (R03898, EC 4.2.1.35). Catalysed by 3-isopropylmalate/(R)-2-methylmalate dehydratase large subunit: leuC; 3-isopropylmalate/(R)-2-methylmalate dehydratase small subunit: leuD.
4. D-erythro-3-Methylmalate => 2-Oxobutanoate. 2-Oxobutanoate + CO2 + NADH + H+ <=> D-erythro-3-Methylmalate + NAD+ (R00994, EC 1.1.1.85). Catalysed by 3-isopropylmalate dehydrogenase: leuB, NWFMUON74_46860.

[Further reactions]
  2-Oxoglutarate <=> L-Glutamate. L-Alanine + 2-Oxoglutarate <=> Pyruvate + L-Glutamate (R00258, EC 2.6.1.2). Catalysed by alanine-synthesizing transaminase: NWFMUON74_30160, NWFMUON74_68470.
  2-Oxoglutarate => Succinyl-CoA. 2 Reduced ferredoxin + Succinyl-CoA + CO2 + 2 H+ <=> 2 Oxidized ferredoxin + 2-Oxoglutarate + CoA (R01197, EC 1.2.7.11, 1.2.7.3). Catalysed by 2-oxoglutarate/2-oxoacid ferredoxin oxidoreductase subunit alpha: NWFMUON74_29860; 2-oxoglutarate/2-oxoacid ferredoxin oxidoreductase subunit beta: NWFMUON74_29870.
  2-Oxoglutarate => Succinyl-CoA. 2-Oxoglutarate + CoA + NAD+ <=> Succinyl-CoA + CO2 + NADH + H+ (R08549, EC 1.2.1.105). Catalysed by dihydrolipoyl dehydrogenase: NWFMUON74_52540, NWFMUON74_66880; multifunctional 2-oxoglutarate metabolism enzyme: NWFMUON74_12780.
  2-Oxoadipate => Glutaryl-CoA. 2-Oxoadipate + CoA + NAD+ <=> Glutaryl-CoA + CO2 + NADH + H+ (R01933, EC 1.2.1.-). Catalysed by dihydrolipoyl dehydrogenase: NWFMUON74_52540, NWFMUON74_66880.
  2-Oxoadipate <=> L-2-Aminoadipate. L-2-Aminoadipate + 2-Oxoglutarate <=> 2-Oxoadipate + L-Glutamate (R01939, EC 2.6.1.39). Catalysed by 2-aminoadipate transaminase: avtA (NWFMUON74_18010), NWFMUON74_60750.
  Pyruvate => Acetyl-CoA. Pyruvate + CoA + NAD+ <=> Acetyl-CoA + CO2 + NADH + H+ (R00209, EC 1.2.1.104). Catalysed by pyruvate dehydrogenase E1 component subunit alpha: pdhA (NWFMUON74_52550); pyruvate dehydrogenase E1 component subunit beta: NWFMUON74_52560; pyruvate dehydrogenase E1 component: aceE_1 (NWFMUON74_39410), aceE_2 (NWFMUON74_51860); dihydrolipoyl dehydrogenase: NWFMUON74_52540, NWFMUON74_66880; pyruvate dehydrogenase E2 component (dihydrolipoyllysine-residue acetyltransferase): NWFMUON74_49470, NWFMUON74_52570.
  Pyruvate => Acetyl-CoA. 2 Reduced ferredoxin + Acetyl-CoA + CO2 + 2 H+ <=> 2 Oxidized ferredoxin + Pyruvate + CoA (R01196, EC 1.2.7.11). Catalysed by 2-oxoglutarate/2-oxoacid ferredoxin oxidoreductase subunit alpha: NWFMUON74_29860; 2-oxoglutarate/2-oxoacid ferredoxin oxidoreductase subunit beta: NWFMUON74_29870.
  3-Methyl-2-oxobutanoic acid => 2-Methylpropanoyl-CoA. 3-Methyl-2-oxobutanoic acid + CoA + NAD+ <=> 2-Methylpropanoyl-CoA + CO2 + NADH + H+ (R01210, EC 1.2.1.25). Catalysed by 2-oxoisovalerate dehydrogenase E1 component subunit alpha: NWFMUON74_60140; 2-oxoisovalerate dehydrogenase E1 component subunit beta: NWFMUON74_60150; dihydrolipoyl dehydrogenase: NWFMUON74_52540, NWFMUON74_66880; 2-oxoisovalerate dehydrogenase E2 component (dihydrolipoyl transacylase): NWFMUON74_60160; 2-oxoisovalerate dehydrogenase E1 component: NWFMUON74_41640.
  2-Oxobutanoate <=> (S)-2-Aminobutanoate. (S)-2-Aminobutanoate + 2-Oxoglutarate <=> 2-Oxobutanoate + L-Glutamate (R10991, EC 2.6.1.42). Catalysed by branched-chain amino acid aminotransferase: ilvE.
  (S)-3-Methyl-2-oxopentanoic acid => (S)-2-Methylbutanoyl-CoA. (S)-3-Methyl-2-oxopentanoic acid + CoA + NAD+ <=> (S)-2-Methylbutanoyl-CoA + CO2 + NADH + H+ (R03171, EC 1.2.1.25). Catalysed by 2-oxoisovalerate dehydrogenase E1 component subunit alpha: NWFMUON74_60140; 2-oxoisovalerate dehydrogenase E1 component subunit beta: NWFMUON74_60150; dihydrolipoyl dehydrogenase: NWFMUON74_52540, NWFMUON74_66880; 2-oxoisovalerate dehydrogenase E2 component (dihydrolipoyl transacylase): NWFMUON74_60160; 2-oxoisovalerate dehydrogenase E1 component: NWFMUON74_41640.
  alpha-Isopropylmalate => (2R,3S)-3-Isopropylmalate. (2R,3S)-3-Isopropylmalate <=> alpha-Isopropylmalate (R10170, EC 4.2.1.33). Catalysed by 3-isopropylmalate/(R)-2-methylmalate dehydratase large subunit: leuC; 3-isopropylmalate/(R)-2-methylmalate dehydratase small subunit: leuD.
  (2R,3S)-3-Isopropylmalate => 4-Methyl-2-oxopentanoate. (2R,3S)-3-Isopropylmalate + NAD+ <=> 4-Methyl-2-oxopentanoate + CO2 + NADH + H+ (R10052, EC 1.1.1.85). Catalysed by 3-isopropylmalate dehydrogenase: leuB, NWFMUON74_46860.
  4-Methyl-2-oxopentanoate <=> L-Leucine. L-Leucine + 2-Oxoglutarate <=> 4-Methyl-2-oxopentanoate + L-Glutamate (R01090, EC 2.6.1.42). Catalysed by branched-chain amino acid aminotransferase: ilvE.
  4-Methyl-2-oxopentanoate => 3-Methylbutanoyl-CoA. 4-Methyl-2-oxopentanoate + CoA + NAD+ <=> 3-Methylbutanoyl-CoA + CO2 + NADH + H+ (R01651, EC 1.2.1.25). Catalysed by 2-oxoisovalerate dehydrogenase E1 component subunit alpha: NWFMUON74_60140; 2-oxoisovalerate dehydrogenase E1 component subunit beta: NWFMUON74_60150; dihydrolipoyl dehydrogenase: NWFMUON74_52540, NWFMUON74_66880; 2-oxoisovalerate dehydrogenase E2 component (dihydrolipoyl transacylase): NWFMUON74_60160; 2-oxoisovalerate dehydrogenase E1 component: NWFMUON74_41640.
  L-Alanine <=> Pyruvate. L-Alanine + Glyoxylate <=> Pyruvate + Glycine (R00369, EC 2.6.1.-). Catalysed by 2-aminoadipate transaminase: avtA, NWFMUON74_60750.
  2-(2'-Methylthio)ethylmalic acid <=> 3-(2'-Methylthio)ethylmalic acid (R08620, EC 4.2.1.170). Catalysed by 3-isopropylmalate/(R)-2-methylmalate dehydratase large subunit: leuC.
  Links 2-Oxo-5-methylthiopentanoic acid and Homomethionine. 2-Oxo-5-methylthiopentanoic acid + L-Amino acid <=> Homomethionine + 2-Oxo acid (R08622, EC 2.6.1.-). Catalysed by branched-chain amino acid aminotransferase: ilvE.
  2-(3'-Methylthio)propylmalic acid <=> 3-(3'-Methylthio)propylmalic acid (R08624, EC 4.2.1.170). Catalysed by 3-isopropylmalate/(R)-2-methylmalate dehydratase large subunit: leuC.
  Links 2-Oxo-6-methylthiohexanoic acid and Dihomomethionine. 2-Oxo-6-methylthiohexanoic acid + L-Amino acid <=> Dihomomethionine + 2-Oxo acid (R08626, EC 2.6.1.-). Catalysed by branched-chain amino acid aminotransferase: ilvE.
  2-(4'-Methylthio)butylmalic acid <=> 3-(4'-Methylthio)butylmalic acid (R08628, EC 4.2.1.170). Catalysed by 3-isopropylmalate/(R)-2-methylmalate dehydratase large subunit: leuC.
  2-(5'-Methylthio)pentylmalic acid <=> 3-(5'-Methylthio)pentylmalic acid (R08634, EC 4.2.1.170). Catalysed by 3-isopropylmalate/(R)-2-methylmalate dehydratase large subunit: leuC.
  2-(6'-Methylthio)hexylmalic acid <=> 3-(6'-Methylthio)hexylmalic acid (R08641, EC 4.2.1.170). Catalysed by 3-isopropylmalate/(R)-2-methylmalate dehydratase large subunit: leuC.
  2-(7'-Methylthio)heptylmalic acid <=> 3-(7'-Methylthio)heptylmalic acid (R08645, EC 4.2.1.170). Catalysed by 3-isopropylmalate/(R)-2-methylmalate dehydratase large subunit: leuC.

This pathway is 2-Oxocarboxylic acid metabolism - Nocardia wallacei.
KEGG pathway nwl01210
Class: Pathway map

[Modules complete in this genome]
  Valine/isoleucine biosynthesis, pyruvate => valine / 2-oxobutanoate => isoleucine (M00019)
  Ornithine biosynthesis, glutamate => ornithine (M00028)
  Ectoine biosynthesis, aspartate => ectoine (M00033)
  Citrate cycle, first carbon oxidation, oxaloacetate => 2-oxoglutarate (M00010)
  Citrate cycle, second carbon oxidation, 2-oxoglutarate => oxaloacetate (M00011)
  Leucine biosynthesis, 2-oxoisovalerate => 2-oxoisocaproate (M00432)
  Pyruvate oxidation, pyruvate => acetyl-CoA (M00307)
